Pathway: Ascorbate and aldarate metabolism - Rhodococcus sp. M8-35
KEGG pathway rhmz00053
Organism: Rhodococcus sp. M8-35 (Prokaryotes > Bacteria > Actinomycetota > Rhodococcus)
Derived from the reference map by orthology, which does not show that the pathway is active here.
Only part of this genome's gene assignments is listed here.
Class: Metabolism > Carbohydrate metabolism

## Reactions
  L-Gulonate <=> L-Gulono-1,4-lactone. L-Gulono-1,4-lactone + H2O <=> L-Gulonate (R02933, EC 3.1.1.17). Catalysed by gluconolactonase: QWU03_18485.
  D-Glucuronolactone <=> D-Glucarate. D-Glucuronolactone + NAD+ + 2 H2O <=> D-Glucarate + NADH + H+ (R02957, EC 1.2.1.3). Catalysed by aldehyde dehydrogenase (NAD+): QWU03_23575.
  2,5-Dioxopentanoate <=> 2-Oxoglutarate. 2,5-Dioxopentanoate + NADP+ + H2O <=> 2-Oxoglutarate + NADPH + H+ (R00264, EC 1.2.1.3). Catalysed by aldehyde dehydrogenase (NAD+): QWU03_23575.
